A KEGG organism pathway
Organism: Kitasatospora sp. CMC57 (Prokaryotes > Bacteria > Actinomycetota > Kitasatospora)
The steps and any description are KEGG's general ones. This genome's genes are matched to them by orthology.
Only part of this genome's gene assignments is listed here.

## Reactions
* 3-[(3aS,4S,5R,7aS)-5-Hydroxy-7a-methyl-1-oxooctahydro-1H-inden-4-yl]-3-oxopropanoyl-CoA => Acetyl-CoA + (3aS,4S,5R,7aS)-5-Hydroxy-7a-methyl-1-oxooctahydro-1H-indene-4-carboxyl-CoA. 3-[(3aS,4S,5R,7aS)-5-Hydroxy-7a-methyl-1-oxooctahydro-1H-inden-4-yl]-3-oxopropanoyl-CoA + CoA <=> (3aS,4S,5R,7aS)-5-Hydroxy-7a-methyl-1-oxooctahydro-1H-indene-4-carboxyl-CoA + Acetyl-CoA (R13479, EC 2.3.1.16). Catalysed by acetyl-CoA acyltransferase: KCMC57_up19630.
* 9-Carboxy-6-methyl-3,7-dioxononanoyl-CoA => Acetyl-CoA + 7-Carboxy-4-methyl-5-oxoheptanoyl-CoA. 9-Carboxy-6-methyl-3,7-dioxononanoyl-CoA + CoA <=> 7-Carboxy-4-methyl-5-oxoheptanoyl-CoA + Acetyl-CoA (R13483, EC 2.3.1.16). Catalysed by acetyl-CoA acyltransferase: KCMC57_up19630.
* 3,24-Dioxocholest-4-en-26-oyl-CoA => Propanoyl-CoA + 3-Oxochol-4-en-24-oyl-CoA. 3,24-Dioxocholest-4-en-26-oyl-CoA + CoA <=> 3-Oxochol-4-en-24-oyl-CoA + Propanoyl-CoA (R13467, EC 2.3.1.16). Catalysed by acetyl-CoA acyltransferase: KCMC57_up19630.
* 3,22-Dioxochol-4-en-24-oyl-CoA => Acetyl-CoA + 3-Oxopregnene-20-carboxyl-CoA. 3,22-Dioxochol-4-en-24-oyl-CoA + CoA <=> 3-Oxopregnene-20-carboxyl-CoA + Acetyl-CoA (R13471, EC 2.3.1.16). Catalysed by acetyl-CoA acyltransferase: KCMC57_up19630.

This pathway is Steroid degradation - Kitasatospora sp. CMC57.
KEGG pathway kic00984
Class: Metabolism > Xenobiotics biodegradation and metabolism
